One subsystem of AGORA2 Streptococcus pneumoniae GA49138, a genome-scale metabolic model of Streptococcus pneumoniae GA49138, version 2.01: 3 reactions and 2 genes.

1. 6, 7-Dihydropteridine Reductase, EC 1.5.1.34
   6,7-dihydrobiopterin + proton + Nicotinamide adenine dinucleotide - reduced => Nicotinamide adenine dinucleotide + 5,6,7,8-tetrahydrobiopterin  (cytosol)
   Genes: SPAR110_RS06055

2. GTP Cyclohydrolase I, EC 3.5.4.16
   GTP + Water => 7,8-dihydroneopterin 3-triphosphate(4-) + Formate + proton  (cytosol)
   Genes: 760851.3.281_1.peg

3. NADPH:6, 7-Dihydropteridine Oxidoreductase Ec:1.5.1.34
   6,7-dihydrobiopterin + proton + Nicotinamide adenine dinucleotide phosphate - reduced => Nicotinamide adenine dinucleotide phosphate + 5,6,7,8-tetrahydrobiopterin  (cytosol)
   Genes: SPAR110_RS06055

Subsystem: Tetrahydrobiopterin metabolism